P1_F7 (Mvgnu/glyclact): Glycerophospholipid metabolism
Organism: an organism or community that the file does not name
97 reactions and 10 genes.
The model file names no subsystems; reactions are grouped by the subsystem or pathway that their identifiers have in BiGG, VMH, KEGG or MetaCyc, so a group may be only a fragment of its pathway.

- 2-Acyl-sn-glycero-3-phosphoglycerol (n-C16:1) + Cis-hexadec-9-enoyl-[acyl-carrier protein] (n-C16:1) => Acyl carrier protein + Phosphatidylglycerol (dihexadec-9-enoyl, n-C16:1) in the cytosol. 2 acyl acyl carrier protein glycerophospho glycerol acyltransferase  n C160, encoded by GPOEDKCD_00024.
- 2-Acyl-sn-glycero-3-phosphoethanolamine (n-C16:1) + Cis-hexadec-9-enoyl-[acyl-carrier protein] (n-C16:1) => Acyl carrier protein + Phosphatidylethanolamine (dihexadec-9enoyl, n-C16:1) in the cytosol. 2 acyl acyl carrier protein glycerophospho glycerol acyltransferase  n C160, encoded by GPOEDKCD_00024.
- 2-Acyl-sn-glycero-3-phosphoethanolamine (n-C16:0) + ATP + Hexadecanoate (n-C16:0) => AMP + Phosphatidylethanolamine (dihexadecanoyl, n-C16:0) + Diphosphate in the cytosol. 2-acyl-glycerophospho-ethanolamine acyltransferase (n-C16:0) (EC 2.3.1.40), no gene assigned.
- 2-Acyl-sn-glycero-3-phosphoethanolamine (n-C18:0) + ATP + Octadecanoate (n-C18:0) => AMP + Phosphatidylethanolamine (dioctadecanoyl, n-C18:0) + Diphosphate in the cytosol. 2-acyl-glycerophospho-ethanolamine acyltransferase (n-C18:0) (EC 2.3.1.40), no gene assigned.
- 2-Acyl-sn-glycero-3-phosphoethanolamine (n-C18:1) + ATP + Octadecenoate (n-C18:1) => AMP + Phosphatidylethanolamine (dioctadec-11-enoyl, n-C18:1) + Diphosphate in the cytosol. 2-acyl-glycerophospho-ethanolamine acyltransferase (n-C18:1), no gene assigned.
- 2-Acyl-sn-glycero-3-phosphoglycerol (n-C14:0) + ATP + Tetradecanoate (n-C14:0) => AMP + Phosphatidylglycerol (ditetradecanoyl, n-C14:0) + Diphosphate in the cytosol. 2-acyl-glycerophospho-glycerol acyltransferase (n-C14:0), no gene assigned.
- 2-Acyl-sn-glycero-3-phosphoglycerol (n-C16:0) + ATP + Hexadecanoate (n-C16:0) => AMP + Phosphatidylglycerol (dihexadecanoyl, n-C16:0) + Diphosphate in the cytosol. 2-acyl-glycerophospho-glycerol acyltransferase (n-C16:0), no gene assigned.
- 2-Acyl-sn-glycero-3-phosphoglycerol (n-C18:0) + ATP + Octadecanoate (n-C18:0) => AMP + Phosphatidylglycerol (dioctadecanoyl, n-C18:0) + Diphosphate in the cytosol. 2-acyl-glycerophospho-glycerol acyltransferase (n-C18:0), no gene assigned.
- 2-Acyl-sn-glycero-3-phosphoglycerol (n-C18:1) + ATP + Octadecenoate (n-C18:1) => AMP + Phosphatidylglycerol (dioctadec-11-enoyl, n-C18:1) + Diphosphate in the cytosol. 2-acyl-glycerophospho-glycerol acyltransferase (n-C18:1), no gene assigned.
- Dodecanoyl-ACP (n-C12:0ACP) + H+ + Phosphate => Acyl carrier protein + Dodecanoly-phosphate (n-C12:0) in the cytosol. Acyl-(acyl carrier protein):phosphate acyltransferase (C12:0), encoded by GPOEDKCD_01760.
- Dodecanoly-phosphate (n-C12:0) + H2O => Dodecanoate (n-C12:0) + 2 H+ + Phosphate in the cytosol. Acylphosphatase (C12:0), encoded by GPOEDKCD_03783.
- 2-Acyl-sn-glycero-3-phosphoglycerol (n-C12:0) + ATP + Dodecanoate (n-C12:0) => AMP + Phosphatidylglycerol (didodecanoyl, n-C12:0) + Diphosphate in the cytosol. 2-acyl-glycerophospho-glycerol acyltransferase (n-C12:0), no gene assigned.
- H+ + Phosphate + Cis-tetradec-7-enoyl-[acyl-carrier protein] (n-C14:1) => Acyl carrier protein + Tetradecanoyl-phosphate (n-C14:1) in the cytosol. Acyl-(acyl carrier protein):phosphate acyltransferase (C14:1), encoded by GPOEDKCD_01760.
- H2O + Tetradecanoyl-phosphate (n-C14:1) => 2 H+ + Phosphate + Tetradecenoate (n-C14:1) in the cytosol. Acylphosphatase (C14:1), encoded by GPOEDKCD_03783.
- 2-Acyl-sn-glycero-3-phosphoethanolamine (n-C14:1) + ATP + Tetradecenoate (n-C14:1) => AMP + Phosphatidylethanolamine (ditetradec-7-enoyl, n-C14:1) + Diphosphate in the cytosol. 2-acyl-glycerophospho-ethanolamine acyltransferase (n-C14:1), no gene assigned.
- 2-Acyl-sn-glycero-3-phosphoglycerol (n-C14:1) + ATP + Tetradecenoate (n-C14:1) => AMP + Phosphatidylglycerol (ditetradec-7-enoyl, n-C14:1) + Diphosphate in the cytosol. 2-acyl-glycerophospho-glycerol acyltransferase (n-C14:1), no gene assigned.
- H+ + Cis-hexadec-9-enoyl-[acyl-carrier protein] (n-C16:1) + Phosphate => Acyl carrier protein + Hexadecanoyl-phosphate (n-C16:1) in the cytosol. Acyl-(acyl carrier protein):phosphate acyltransferase (C16:1), encoded by GPOEDKCD_01760.
- H2O + Hexadecanoyl-phosphate (n-C16:1) => 2 H+ + Hexadecenoate (n-C16:1) + Phosphate in the cytosol. Acylphosphatase (C16:1), encoded by GPOEDKCD_03783.
- Acetol cytosol + H+ + NADH => (R)-Propane-1,2-diol + NAD+ in the cytosol. Aldose reductase (acetol), encoded by GPOEDKCD_03691.
- 1,2-Diacyl-sn-glycerol (didodecanoyl, n-C12:0) + ATP => ADP + H+ + 1,2-didodecanoyl-sn-glycerol 3-phosphate in the cytosol. Diacylglycerol kinase (n-C12:0), no gene assigned.
- CTP + H+ + 1,2-didodecanoyl-sn-glycerol 3-phosphate => CDP-1,2-didodecanoylglycerol + Diphosphate in the cytosol. CDP-diacylglycerol synthetase (n-C12:0) (EC 2.7.7.41), encoded by GPOEDKCD_00515.
- CDP-1,2-didodecanoylglycerol + Glycerol 3-phosphate => CMP + H+ + Phosphatidylglycerophosphate (didodecanoyl, n-C12:0) in the cytosol. Phosphatidylglycerol synthase (n-C12:0) (EC 2.7.8.5), no gene assigned.
- CDP-1,2-didodecanoylglycerol + L-Serine => CMP + H+ + Phosphatidylserine (didodecanoyl, n-C12:0) in the cytosol. Phosphatidylserine syntase (n-C12:0) (EC 2.7.8.8), no gene assigned.
- H+ + Phosphatidylserine (didodecanoyl, n-C12:0) => CO2 + Phosphatidylethanolamine (didodecanoyl, n-C12:0) in the cytosol. Phosphatidylserine decarboxylase (n-C12:0) (EC 4.1.1.65), no gene assigned.
- 1,2-Diacyl-sn-glycerol (ditetradecanoyl, n-C14:0) + ATP => ADP + H+ + 1,2-ditetradecanoyl-sn-glycerol 3-phosphate in the cytosol. Diacylglycerol kinase (n-C14:0), no gene assigned.
- CTP + H+ + 1,2-ditetradecanoyl-sn-glycerol 3-phosphate => CDP-1,2-ditetradecanoylglycerol + Diphosphate in the cytosol. CDP-diacylglycerol synthetase (n-C14:0) (EC 2.7.7.41), encoded by GPOEDKCD_00515.
- CDP-1,2-ditetradecanoylglycerol + Glycerol 3-phosphate => CMP + H+ + Phosphatidylglycerophosphate (ditetradecanoyl, n-C14:0) in the cytosol. Phosphatidylglycerol synthase (n-C14:0), no gene assigned.
- 1,2-Diacyl-sn-glycerol (dihexadecanoyl, n-C16:0) + ATP => ADP + H+ + 1,2-dihexadecanoyl-sn-glycerol 3-phosphate in the cytosol. Diacylglycerol kinase (n-C16:0) (EC 2.7.1.107), no gene assigned.
- CTP + H+ + 1,2-dihexadecanoyl-sn-glycerol 3-phosphate => CDP-1,2-dihexadecanoylglycerol + Diphosphate in the cytosol. CDP-diacylglycerol synthetase (n-C16:0) (EC 2.7.7.41), encoded by GPOEDKCD_00515.
- CDP-1,2-dihexadecanoylglycerol + Glycerol 3-phosphate => CMP + H+ + Phosphatidylglycerophosphate (dihexadecanoyl, n-C16:0) in the cytosol. Phosphatidylglycerol synthase (n-C16:0) (EC 2.7.8.5), no gene assigned.
- 1,2-Diacyl-sn-glycerol (dihexadec-9-enoyl, n-C16:1) + ATP => ADP + H+ + 1,2-dihexadec-9-enoyl-sn-glycerol 3-phosphate in the cytosol. Diacylglycerol kinase (n-C16:1), no gene assigned.
- CTP + H+ + 1,2-dihexadec-9-enoyl-sn-glycerol 3-phosphate => CDP-1,2-dihexadec-9-enoylglycerol + Diphosphate in the cytosol. CDP-diacylglycerol synthetase (n-C16:1) (EC 2.7.7.41), encoded by GPOEDKCD_00515.
- CDP-1,2-dihexadec-9-enoylglycerol + Glycerol 3-phosphate => CMP + H+ + Phosphatidylglycerophosphate (dihexadec-9-enoyl, n-C16:1) in the cytosol. Phosphatidylglycerol synthase (n-C16:1) (EC 2.7.8.5), no gene assigned.
- 1,2-Diacyl-sn-glycerol (dioctadecanoyl, n-C18:0) + ATP => ADP + H+ + 1,2-dioctadecanoyl-sn-glycerol 3-phosphate in the cytosol. Diacylglycerol kinase (n-C18:0), no gene assigned.
- CTP + H+ + 1,2-dioctadecanoyl-sn-glycerol 3-phosphate => CDP-1,2-dioctadecanoylglycerol + Diphosphate in the cytosol. CDP-diacylglycerol synthetase (n-C18:0) (EC 2.7.7.41), encoded by GPOEDKCD_00515.
- CDP-1,2-dioctadecanoylglycerol + Glycerol 3-phosphate => CMP + H+ + Phosphatidylglycerophosphate (dioctadecanoyl, n-C18:0) in the cytosol. Phosphatidylglycerol synthase (n-C18:0) (EC 2.7.8.5), no gene assigned.
- 1,2-Diacyl-sn-glycerol (dioctadec-11-enoyl, n-C18:1) + ATP => ADP + H+ + 1,2-dioctadec-11-enoyl-sn-glycerol 3-phosphate in the cytosol. Diacylglycerol kinase (n-C18:1), no gene assigned.
- CTP + H+ + 1,2-dioctadec-11-enoyl-sn-glycerol 3-phosphate => CDP-1,2-dioctadec-11-enoylglycerol + Diphosphate in the cytosol. CDP-diacylglycerol synthetase (n-C18:1) (EC 2.7.7.41), encoded by GPOEDKCD_00515.
- CDP-1,2-dioctadec-11-enoylglycerol + Glycerol 3-phosphate => CMP + H+ + Phosphatidylglycerophosphate (dioctadec-11-enoyl, n-C18:1) in the cytosol. Phosphatidylglycerol synthase (n-C18:1) (EC 2.7.8.5), no gene assigned.
- Sn-Glycero-3-phosphocholine + H2O => Choline + Glycerol 3-phosphate + H+ in the cytosol. Glycerophosphodiester phosphodiesterase (Glycerophosphocholine) (EC 3.1.4.2, 3.1.4.46), encoded by GPOEDKCD_00065 or GPOEDKCD_03721.
- Dodecanoyl-ACP (n-C12:0ACP) + Glycerol 3-phosphate => 1-dodecanoyl-sn-glycerol 3-phosphate + Acyl carrier protein in the cytosol. Glycerol-3-phosphate acyltransferase (C12:0) (EC 2.3.1.15), encoded by GPOEDKCD_01760.
- 1-dodecanoyl-sn-glycerol 3-phosphate + Dodecanoyl-ACP (n-C12:0ACP) => Acyl carrier protein + 1,2-didodecanoyl-sn-glycerol 3-phosphate in the cytosol. 1-tetradecanoyl-sn-glycerol 3-phosphate O-acyltransferase (n-C12:0) (EC 2.3.1.51), no gene assigned.
- Glycerol 3-phosphate + Cis-tetradec-7-enoyl-[acyl-carrier protein] (n-C14:1) => 1-tetradec-7-enoyl-sn-glycerol 3-phosphate + Acyl carrier protein in the cytosol. Glycerol-3-phosphate acyltransferase (C14:1) (EC 2.3.1.15), encoded by GPOEDKCD_01760.
- 1-tetradec-7-enoyl-sn-glycerol 3-phosphate + Cis-tetradec-7-enoyl-[acyl-carrier protein] (n-C14:1) => Acyl carrier protein + 1,2-ditetradec-7-enoyl-sn-glycerol 3-phosphate in the cytosol. 1-tetradec-7-enoyl-sn-glycerol 3-phosphate O-acyltransferase (n-C14:1) (EC 2.3.1.51), no gene assigned.
- CTP + H+ + 1,2-ditetradec-7-enoyl-sn-glycerol 3-phosphate => CDP-1,2-ditetradec-7-enoylglycerol + Diphosphate in the cytosol. CDP-diacylglycerol synthetase (n-C14:1) (EC 2.7.7.41), no gene assigned.
- CDP-1,2-ditetradec-7-enoylglycerol + Glycerol 3-phosphate => CMP + H+ + Phosphatidylglycerophosphate (ditetradec-7-enoyl, n-C14:1) in the cytosol. Phosphatidylglycerol synthase (n-C14:1), no gene assigned.
- Glycerol 3-phosphate + Cis-hexadec-9-enoyl-[acyl-carrier protein] (n-C16:1) => 1-hexadec-9-enoyl-sn-glycerol 3-phosphate + Acyl carrier protein in the cytosol. Glycerol-3-phosphate acyltransferase (C16:1) (EC 2.3.1.15), encoded by GPOEDKCD_01760.
- 1-hexadec-9-enoyl-sn-glycerol 3-phosphate + Cis-hexadec-9-enoyl-[acyl-carrier protein] (n-C16:1) => Acyl carrier protein + 1,2-dihexadec-9-enoyl-sn-glycerol 3-phosphate in the cytosol. 1-hexadec-7-enoyl-sn-glycerol 3-phosphate O-acyltransferase (n-C16:1) (EC 2.3.1.51), no gene assigned.
- Dihydroxyacetone phosphate + H+ + NADH <=> Glycerol 3-phosphate + NAD+ in the cytosol. Glycerol 3 phosphate dehydrogenase  NAD (EC 1.1.1.8, 1.1.1.94), encoded by GPOEDKCD_01885.
- Glycerol 3-phosphate + Menaquinone 7 => Dihydroxyacetone phosphate + Menaquinol 7 in the cytosol. Glycerol 3 phosphate dehydrogenase  menaquinone 7, encoded by GPOEDKCD_03326.
- Sn-Glycero-3-phosphoethanolamine + H2O => Ethanolamine + Glycerol 3-phosphate + H+ in the cytosol. Glycerophosphodiester phosphodiesterase (Glycerophosphoethanolamine) (EC 3.1.4.2, 3.1.4.46), encoded by GPOEDKCD_00065 or GPOEDKCD_03721.
- Glycerophosphoglycerol + H2O => Glycerol 3-phosphate + Glycerol + H+ in the cytosol. Glycerophosphodiester phosphodiesterase (Glycerophosphoglycerol) (EC 3.1.4.46), encoded by GPOEDKCD_00065 or GPOEDKCD_03721.
- 2-tetradec-7-enoyl-sn-glycerol 3-phosphate + H2O => Glycerol 3-phosphate + 2 H+ + Tetradecenoate (n-C14:1) in the cytosol. Lysophospholipase L2 (2-acylglycerophosphotidate, n-C14:1) (EC 3.1.1.5), no gene assigned.
- 2-hexadec-9-enoyl-sn-glycerol 3-phosphate + H2O => Glycerol 3-phosphate + 2 H+ + Hexadecenoate (n-C16:1) in the cytosol. Lysophospholipase L2 (2-acylglycerophosphotidate, n-C16:1), no gene assigned.
- H2O + Phosphatidylglycerophosphate (didodecanoyl, n-C12:0) => Phosphatidylglycerol (didodecanoyl, n-C12:0) + Phosphate in the periplasm. Phosphatidylglycerol phosphate phosphatase (periplasm, n-C14:0) (EC 3.1.3.27), no gene assigned.
- 2 Phosphatidylglycerol (didodecanoyl, n-C12:0) <=> Cardiolipin (tetradodecanoyl, n-C12:0) + Glycerol in the periplasm. Cardiolipin synthase (periplasmic, n-C12:0), encoded by GPOEDKCD_02300.
- Cardiolipin (tetradodecanoyl, n-C12:0) + H2O => H+ + 1,2-didodecanoyl-sn-glycerol 3-phosphate + Phosphatidylglycerol (didodecanoyl, n-C12:0) in the periplasm. Cardiolipin hydrolase (periplasm, n-C12:0), no gene assigned.
- H2O + 1,2-didodecanoyl-sn-glycerol 3-phosphate => 1,2-Diacyl-sn-glycerol (didodecanoyl, n-C12:0) + Phosphate in the periplasm. Phosphatidate phosphatase (periplasmic, n-C12:0), no gene assigned.
- H2O + Phosphatidylglycerol (didodecanoyl, n-C12:0) => 2-Acyl-sn-glycero-3-phosphoglycerol (n-C12:0) + Dodecanoate (n-C12:0) + H+ in the periplasm. Phospholipase A1 (phosphatidylglycerol, n-C12:0) (periplasm), no gene assigned.
- 2 Phosphatidylglycerol (ditetradecanoyl, n-C14:0) <=> Cardiolipin (tetratetradecanoyl, n-C14:0) + Glycerol in the periplasm. Cardiolipin synthase (periplasmic, n-C14:0), encoded by GPOEDKCD_02300.
- Cardiolipin (tetratetradecanoyl, n-C14:0) + H2O => H+ + 1,2-ditetradecanoyl-sn-glycerol 3-phosphate + Phosphatidylglycerol (ditetradecanoyl, n-C14:0) in the periplasm. Cardiolipin hydrolase (periplasm, n-C14:0), no gene assigned.
- H2O + 1,2-ditetradecanoyl-sn-glycerol 3-phosphate => 1,2-Diacyl-sn-glycerol (ditetradecanoyl, n-C14:0) + Phosphate in the periplasm. Phosphatidate phosphatase (periplasmic, n-C14:0), no gene assigned.
- H2O + Phosphatidylglycerol (ditetradecanoyl, n-C14:0) => 2-Acyl-sn-glycero-3-phosphoglycerol (n-C14:0) + H+ + Tetradecanoate (n-C14:0) in the periplasm. Phospholipase A1 (phosphatidylglycerol, n-C14:0) (periplasm), no gene assigned.
- 2 Phosphatidylglycerol (ditetradec-7-enoyl, n-C14:1) <=> Cardiolipin (tetratetradec-7-enoyl, n-C14:1) + Glycerol in the periplasm. Cardiolipin synthase (periplasmic, n-C14:1), encoded by GPOEDKCD_02300.
- Cardiolipin (tetratetradec-7-enoyl, n-C14:1) + H2O => H+ + 1,2-ditetradec-7-enoyl-sn-glycerol 3-phosphate + Phosphatidylglycerol (ditetradec-7-enoyl, n-C14:1) in the periplasm. Cardiolipin hydrolase (periplasm, n-C14:1), no gene assigned.
- H2O + 1,2-ditetradec-7-enoyl-sn-glycerol 3-phosphate => 2-tetradec-7-enoyl-sn-glycerol 3-phosphate + Tetradecenoate (n-C14:1) in the periplasm. Phospholipase A1 (phosphatidate, n-C14:1) (periplasm) (EC 3.1.1.32), no gene assigned.
- H2O + Phosphatidylglycerol (ditetradec-7-enoyl, n-C14:1) => 2-Acyl-sn-glycero-3-phosphoglycerol (n-C14:1) + H+ + Tetradecenoate (n-C14:1) in the periplasm. Phospholipase A1 (phosphatidylglycerol, n-C14:1) (periplasm), no gene assigned.
- 2 Phosphatidylglycerol (dihexadecanoyl, n-C16:0) <=> Cardiolipin (tetrahexadecanoyl, n-C16:0) + Glycerol in the periplasm. Cardiolipin synthase (periplasmic, n-C16:0), encoded by GPOEDKCD_02300.
- Cardiolipin (tetrahexadecanoyl, n-C16:0) + H2O => H+ + 1,2-dihexadecanoyl-sn-glycerol 3-phosphate + Phosphatidylglycerol (dihexadecanoyl, n-C16:0) in the periplasm. Cardiolipin hydrolase (periplasm, n-C16:0), no gene assigned.
- H2O + 1,2-dihexadecanoyl-sn-glycerol 3-phosphate => 1,2-Diacyl-sn-glycerol (dihexadecanoyl, n-C16:0) + Phosphate in the periplasm. Phosphatidate phosphatase (periplasmic, n-C16:0) (EC 3.1.3.4), no gene assigned.
- H2O + Phosphatidylglycerol (dihexadecanoyl, n-C16:0) => 2-Acyl-sn-glycero-3-phosphoglycerol (n-C16:0) + H+ + Hexadecanoate (n-C16:0) in the periplasm. Phospholipase A1 (phosphatidylglycerol, n-C16:0) (periplasm), no gene assigned.
- 2 Phosphatidylglycerol (dihexadec-9-enoyl, n-C16:1) <=> Cardiolipin (tetrahexadec-9-enoyl, n-C16:1) + Glycerol in the periplasm. Cardiolipin synthase (periplasmic, n-C16:1), encoded by GPOEDKCD_02300.
- Cardiolipin (tetrahexadec-9-enoyl, n-C16:1) + H2O => H+ + 1,2-dihexadec-9-enoyl-sn-glycerol 3-phosphate + Phosphatidylglycerol (dihexadec-9-enoyl, n-C16:1) in the periplasm. Cardiolipin hydrolase (periplasm, n-C16:1), no gene assigned.
- H2O + 1,2-dihexadec-9-enoyl-sn-glycerol 3-phosphate => 1,2-Diacyl-sn-glycerol (dihexadec-9-enoyl, n-C16:1) + Phosphate in the periplasm. Phosphatidate phosphatase (periplasmic, n-C16:1), no gene assigned.
- H2O + 1,2-dihexadec-9-enoyl-sn-glycerol 3-phosphate => 2-hexadec-9-enoyl-sn-glycerol 3-phosphate + Hexadecenoate (n-C16:1) in the periplasm. Phospholipase A1 (phosphatidate, n-C16:1) (periplasm), no gene assigned.
- H2O + Phosphatidylglycerol (dihexadec-9-enoyl, n-C16:1) => 2-Acyl-sn-glycero-3-phosphoglycerol (n-C16:1) + H+ + Hexadecenoate (n-C16:1) in the periplasm. Phospholipase A1 (phosphatidylglycerol, n-C16:1) (periplasm), no gene assigned.
- 2 Phosphatidylglycerol (dioctadecanoyl, n-C18:0) <=> Cardiolipin (tetraoctadecanoyl, n-C18:0) + Glycerol in the periplasm. Cardiolipin synthase (periplasmic, n-C18:0), encoded by GPOEDKCD_02300.
- Cardiolipin (tetraoctadecanoyl, n-C18:0) + H2O => H+ + 1,2-dioctadecanoyl-sn-glycerol 3-phosphate + Phosphatidylglycerol (dioctadecanoyl, n-C18:0) in the periplasm. Cardiolipin hydrolase (periplasm, n-C18:0), no gene assigned.
- H2O + 1,2-dioctadecanoyl-sn-glycerol 3-phosphate => 1,2-Diacyl-sn-glycerol (dioctadecanoyl, n-C18:0) + Phosphate in the periplasm. Phosphatidate phosphatase (periplasmic, n-C18:0), no gene assigned.
- H2O + Phosphatidylglycerol (dioctadecanoyl, n-C18:0) => 2-Acyl-sn-glycero-3-phosphoglycerol (n-C18:0) + H+ + Octadecanoate (n-C18:0) in the periplasm. Phospholipase A1 (phosphatidylglycerol, n-C18:0) (periplasm), no gene assigned.
- 2 Phosphatidylglycerol (dioctadec-11-enoyl, n-C18:1) <=> Cardiolipin (tetraoctadec-11-enoyl, n-C18:1) + Glycerol in the periplasm. Cardiolipin synthase (periplasmic, n-C18:1), encoded by GPOEDKCD_02300.
- Cardiolipin (tetraoctadec-11-enoyl, n-C18:1) + H2O => H+ + 1,2-dioctadec-11-enoyl-sn-glycerol 3-phosphate + Phosphatidylglycerol (dioctadec-11-enoyl, n-C18:1) in the periplasm. Cardiolipin hydrolase (periplasm, n-C18:1), no gene assigned.
- H2O + 1,2-dioctadec-11-enoyl-sn-glycerol 3-phosphate => 1,2-Diacyl-sn-glycerol (dioctadec-11-enoyl, n-C18:1) + Phosphate in the periplasm. Phosphatidate phosphatase (periplasmic, n-C18:1), no gene assigned.
- H2O + Phosphatidylglycerol (dioctadec-11-enoyl, n-C18:1) => 2-Acyl-sn-glycero-3-phosphoglycerol (n-C18:1) + H+ + Octadecenoate (n-C18:1) in the periplasm. Phospholipase A1 (phosphatidylglycerol, n-C18:1) (periplasm), no gene assigned.
- H2O + Phosphatidylglycerophosphate (ditetradecanoyl, n-C14:0) => Phosphatidylglycerol (ditetradecanoyl, n-C14:0) + Phosphate in the periplasm. Phosphatidylglycerol phosphate phosphatase (periplasm, n-C14:0), no gene assigned.
- H2O + Phosphatidylglycerophosphate (ditetradec-7-enoyl, n-C14:1) => Phosphatidylglycerol (ditetradec-7-enoyl, n-C14:1) + Phosphate in the periplasm. Phosphatidylglycerol phosphate phosphatase (periplasm, n-C14:1), no gene assigned.
- H2O + Phosphatidylglycerophosphate (dihexadecanoyl, n-C16:0) => Phosphatidylglycerol (dihexadecanoyl, n-C16:0) + Phosphate in the periplasm. Phosphatidylglycerol phosphate phosphatase (periplasm, n-C16:0) (EC 3.1.3.27), no gene assigned.
- H2O + Phosphatidylglycerophosphate (dihexadec-9-enoyl, n-C16:1) => Phosphatidylglycerol (dihexadec-9-enoyl, n-C16:1) + Phosphate in the periplasm. Phosphatidylglycerol phosphate phosphatase (periplasm, n-C16:1) (EC 3.1.3.27), no gene assigned.
- H2O + Phosphatidylglycerophosphate (dioctadecanoyl, n-C18:0) => Phosphatidylglycerol (dioctadecanoyl, n-C18:0) + Phosphate in the periplasm. Phosphatidylglycerol phosphate phosphatase (periplasm, n-C18:0) (EC 3.1.3.27), no gene assigned.
- H2O + Phosphatidylglycerophosphate (dioctadec-11-enoyl, n-C18:1) => Phosphatidylglycerol (dioctadec-11-enoyl, n-C18:1) + Phosphate in the periplasm. Phosphatidylglycerol phosphate phosphatase (periplasm, n-C18:1) (EC 3.1.3.27), no gene assigned.
- H2O + Phosphatidylethanolamine (ditetradec-7-enoyl, n-C14:1) => 2-Acyl-sn-glycero-3-phosphoethanolamine (n-C14:1) + H+ + Tetradecenoate (n-C14:1) in the periplasm. Phospholipase A1 (phosphatidylethanolamine, n-C14:1) (periplasm), no gene assigned.
- H2O + Phosphatidylethanolamine (dihexadecanoyl, n-C16:0) => 2-Acyl-sn-glycero-3-phosphoethanolamine (n-C16:0) + H+ + Hexadecanoate (n-C16:0) in the periplasm. Phospholipase A1 (phosphatidylethanolamine, n-C16:0) (periplasm) (EC 3.1.1.32), no gene assigned.
- H2O + Phosphatidylethanolamine (dihexadec-9enoyl, n-C16:1) => 2-Acyl-sn-glycero-3-phosphoethanolamine (n-C16:1) + H+ + Hexadecenoate (n-C16:1) in the periplasm. Phospholipase A1 (phosphatidylethanolamine, n-C16:1) (periplasm), no gene assigned.
- H2O + Phosphatidylethanolamine (dioctadecanoyl, n-C18:0) => 2-Acyl-sn-glycero-3-phosphoethanolamine (n-C18:0) + H+ + Octadecanoate (n-C18:0) in the periplasm. Phospholipase A1 (phosphatidylethanolamine, n-C18:0) (periplasm) (EC 3.1.1.32), no gene assigned.
- H2O + Phosphatidylethanolamine (dioctadec-11-enoyl, n-C18:1) => 2-Acyl-sn-glycero-3-phosphoethanolamine (n-C18:1) + H+ + Octadecenoate (n-C18:1) in the periplasm. Phospholipase A1 (phosphatidylethanolamine, n-C18:1) (periplasm), no gene assigned.
- H2O + Phosphatidylethanolamine (didodecanoyl, n-C12:0) => 1-Acyl-sn-glycero-3-phosphoethanolamine (n-C12:0) + Dodecanoate (n-C12:0) + H+ in the periplasm. Phospholipase A2 (phosphatidylethanolamine, n-C12:0) (periplasm), no gene assigned.
- 1-Acyl-sn-glycero-3-phosphoethanolamine (n-C12:0) + H2O => Dodecanoate (n-C12:0) + Sn-Glycero-3-phosphoethanolamine + H+ in the periplasm. Lysophospholipase L1 (2-acylglycerophosphoethanolamine, n-C12:0) (periplasm), no gene assigned.